A KEGG organism pathway
Organism: Leclercia sp. LSNIH3 (Prokaryotes > Bacteria > Enterobacteria > Leclercia)
Genes are placed on KEGG's reference pathway by orthology. The organism may not use every step.

[Reactions]
D-Glucose 1-phosphate => dTDP-glucose. dTTP + D-Glucose 1-phosphate <=> Diphosphate + dTDP-glucose (R02328, EC 2.7.7.24). Catalysed by glucose-1-phosphate thymidylyltransferase: C3F35_08830, C3F35_19920.
dTDP-glucose => dTDP-4-oxo-6-deoxy-D-glucose. dTDP-glucose <=> dTDP-4-oxo-6-deoxy-D-glucose + H2O (R06513, EC 4.2.1.46). Catalysed by dTDP-glucose 4,6-dehydratase: rfbB (C3F35_08820), rfbB (C3F35_19910).

This pathway is Acarbose and validamycin biosynthesis - Leclercia sp. LSNIH3.
KEGG pathway leh00525
Class: Metabolism > Biosynthesis of other secondary metabolites
